One subsystem of Faecalibacterium prausnitzii A2 165 (maitevs/proyecto_redes), a genome-scale metabolic model of Faecalibacterium prausnitzii: 3 reactions and 2 genes.
The model file names no subsystems; reactions are grouped by the subsystem or pathway that their identifiers have in BiGG, VMH, KEGG or MetaCyc, so a group may be only a fragment of its pathway.

1. GTP 7, 8-8, 9-Dihydrolase, EC 3.5.4.16
   GTP + Water => Formamidopyrimidine nucleoside triphosphate  (cytosol)
   Genes: g.1372.peg.990 or g.1372.peg.255

2. 2-Amino-4-Hydroxy-6- (Erythro-1, 2, 3-Trihydroxypropyl) Dihydropteridine Triphosphate 7, 8-8, 9-Dihydrolase, EC 3.5.4.16
   7,8-dihydroneopterin 3-triphosphate(4-) + Water => 2,5-Diamino-6-(5-triphosphoryl-3,4-trihydroxy-2-oxopentyl)- amino-4-oxopyrimidine  (cytosol)
   Genes: g.1372.peg.990 or g.1372.peg.255

3. GTP 7, 8-8, 9-Dihydrolase, EC 3.5.4.16
   2,5-Diaminopyrimidine nucleoside triphosphate => 2,5-Diamino-6-(5-triphosphoryl-3,4-trihydroxy-2-oxopentyl)- amino-4-oxopyrimidine  (cytosol)
   Genes: g.1372.peg.990 or g.1372.peg.255

Subsystem: TETRAHYDROBIOPTERIN METABOLISM